Pathway: Nucleotide metabolism - Klebsiella pasteurii
KEGG pathway kpas01232
Organism: Klebsiella pasteurii (Prokaryotes > Bacteria > Enterobacteria > Klebsiella)
Genes are placed on KEGG's reference pathway by orthology. The organism may not use every step.
Class: Pathway map

## Deoxyribonucleotide biosynthesis, ADP/GDP/CDP/UDP => dATP/dGTP/dCTP/dUTP (module M00053, complete in this genome)
1) ADP => dADP. dADP + Thioredoxin disulfide + H2O <=> Thioredoxin + ADP (R02017, EC 1.17.4.1). Catalysed by ribonucleoside-diphosphate reductase alpha chain: nrdE (LUW96_00525), nrdA (LUW96_26785); ribonucleoside-diphosphate reductase beta chain: nrdF (LUW96_00530), nrdB (LUW96_26790).
2) dADP <=> dATP. ATP + dADP <=> ADP + dATP (R01137, EC 2.7.4.6). Catalysed by nucleoside-diphosphate kinase: ndk (LUW96_27965).
3) New starting compound: GDP => dGDP. dGDP + Thioredoxin disulfide + H2O <=> GDP + Thioredoxin (R02019, EC 1.17.4.1). Catalysed by ribonucleoside-diphosphate reductase alpha chain: nrdE, nrdA; ribonucleoside-diphosphate reductase beta chain: nrdF, nrdB.
4) dGDP <=> dGTP. ATP + dGDP <=> ADP + dGTP (R01857, EC 2.7.4.6). Catalysed by nucleoside-diphosphate kinase: ndk.
5) New starting compound: CDP => dCDP. dCDP + Thioredoxin disulfide + H2O <=> Thioredoxin + CDP (R02024, EC 1.17.4.1). Catalysed by ribonucleoside-diphosphate reductase alpha chain: nrdE, nrdA; ribonucleoside-diphosphate reductase beta chain: nrdF, nrdB.
6) dCDP <=> dCTP. ATP + dCDP <=> ADP + dCTP (R02326, EC 2.7.4.6). Catalysed by nucleoside-diphosphate kinase: ndk.
7) New starting compound: UDP <=> dUDP. dUDP + Thioredoxin disulfide + H2O <=> Thioredoxin + UDP (R02018, EC 1.17.4.1). Catalysed by ribonucleoside-diphosphate reductase alpha chain: nrdE, nrdA; ribonucleoside-diphosphate reductase beta chain: nrdF, nrdB.
8) dUDP <=> dUTP. ATP + dUDP <=> ADP + dUTP (R02331, EC 2.7.4.6). Catalysed by nucleoside-diphosphate kinase: ndk.

## Pyrimidine deoxyribonucleotide biosynthesis, UDP => dTTP (module M00938, complete in this genome)
1) UDP <=> dUDP. Reaction R02018 (nrdE, nrdA, nrdF, nrdB), as in step 7 of module M00053.
2) dUDP <=> dUTP. Reaction R02331 (ndk), as in step 8 of module M00053.
3) dUTP => dUMP. dUTP + H2O <=> dUMP + Diphosphate (R02100, EC 3.6.1.23). Catalysed by dUTP diphosphatase: dut (LUW96_05915).
4) dUMP => dTMP. dUMP + 5,10-Methylenetetrahydrofolate <=> Dihydrofolate + dTMP (R02101, EC 2.1.1.45). Catalysed by thymidylate synthase: thyA (LUW96_01705).
5) dTMP => dTDP. ATP + dTMP <=> ADP + dTDP (R02094, EC 2.7.4.9). Catalysed by dTMP kinase: tmk (LUW96_17950).
6) dTDP <=> dTTP. ATP + dTDP <=> ADP + dTTP (R02093, EC 2.7.4.6). Catalysed by nucleoside-diphosphate kinase: ndk.

## Guanine ribonucleotide biosynthesis, IMP => GDP,GTP (module M00050, complete in this genome)
1) IMP => Xanthosine 5'-phosphate. IMP + NAD+ + H2O <=> Xanthosine 5'-phosphate + NADH + H+ (R01130, EC 1.1.1.205). Catalysed by IMP dehydrogenase: guaB (LUW96_27895).
2) Xanthosine 5'-phosphate => GMP. ATP + Xanthosine 5'-phosphate + Ammonia <=> AMP + Diphosphate + GMP (R01230, EC 6.3.5.2). Catalysed by GMP synthase (glutamine-hydrolysing): LUW96_12215, LUW96_20835, LUW96_27535, guaA (LUW96_27890). Alternatively: ATP + Xanthosine 5'-phosphate + L-Glutamine + H2O <=> AMP + Diphosphate + GMP + L-Glutamate (R01231, EC 6.3.5.2). Catalysed by GMP synthase (glutamine-hydrolysing): LUW96_12215, LUW96_20835, LUW96_27535, guaA.
3) GMP <=> GDP. ATP + GMP <=> ADP + GDP (R00332, EC 2.7.4.8). Catalysed by guanylate kinase: gmk (LUW96_05955).
4) GDP <=> GTP. ATP + GDP <=> ADP + GTP (R00330, EC 2.7.4.6). Catalysed by nucleoside-diphosphate kinase: ndk.

## Pyrimidine ribonucleotide biosynthesis, UMP => UDP/UTP,CDP/CTP (module M00052, complete in this genome)
1) UMP <=> UDP. ATP + UMP <=> ADP + UDP (R00158, EC 2.7.4.22). Catalysed by uridylate kinase: pyrH (LUW96_11655).
2) UDP <=> UTP. ATP + UDP <=> ADP + UTP (R00156, EC 2.7.4.6). Catalysed by nucleoside-diphosphate kinase: ndk.
3) UTP => CTP. ATP + UTP + Ammonia <=> ADP + Orthophosphate + CTP (R00571, EC 6.3.4.2). Catalysed by CTP synthase: pyrG (LUW96_01235), LUW96_17055. Alternatively: ATP + UTP + L-Glutamine + H2O <=> ADP + Orthophosphate + CTP + L-Glutamate (R00573, EC 6.3.4.2). Catalysed by CTP synthase: pyrG, LUW96_17055.
4) CTP <=> CDP. ATP + CDP <=> ADP + CTP (R00570, EC 2.7.4.6). Catalysed by nucleoside-diphosphate kinase: ndk.

## Adenine ribonucleotide biosynthesis, IMP => ADP,ATP (module M00049, complete in this genome)
1) IMP => N6-(1,2-Dicarboxyethyl)-AMP. GTP + IMP + L-Aspartate <=> GDP + Orthophosphate + N6-(1,2-Dicarboxyethyl)-AMP (R01135, EC 6.3.4.4). Catalysed by adenylosuccinate synthase: LUW96_09050.
2) N6-(1,2-Dicarboxyethyl)-AMP => AMP. N6-(1,2-Dicarboxyethyl)-AMP <=> Fumarate + AMP (R01083, EC 4.3.2.2). Catalysed by adenylosuccinate lyase: purB (LUW96_18145).
3) AMP <=> ADP. ATP + AMP <=> 2 ADP (R00127, EC 2.7.4.3). Catalysed by adenylate kinase: adk (LUW96_13380).
4) ADP <=> ATP. ATP + NDP <=> ADP + Nucleoside triphosphate (R00331, EC 2.7.4.6). Catalysed by nucleoside-diphosphate kinase: ndk.

## Adenine ribonucleotide degradation, AMP => Urate (module M00958, partly present)
1) AMP => IMP. Reaction R00181. No gene is listed for this step.
2) IMP => Inosine. IMP + H2O <=> Inosine + Orthophosphate (R01126, EC 3.1.3.5, 3.1.3.-). Catalysed by 5'-nucleotidase: LUW96_15075; 5'/3'-nucleotidase: surE (LUW96_01130), surE (LUW96_09890); 5'-nucleotidase / UDP-sugar diphosphatase: ushA (LUW96_13405); GMP/IMP 5'-nucleotidase: yrfG (LUW96_04685).
3) From the substrate of step 1: AMP => Adenosine. AMP + H2O <=> Adenosine + Orthophosphate (R00183, EC 3.1.3.5). Catalysed by 5'-nucleotidase: LUW96_15075; 5'/3'-nucleotidase: surE; 5'-nucleotidase / UDP-sugar diphosphatase: ushA.
4) Adenosine => Inosine. Adenosine + H2O <=> Inosine + Ammonia (R01560, EC 3.5.4.4). Catalysed by adenosine deaminase: add (LUW96_22690); purine-nucleoside/S-methyl-5'-thioadenosine phosphorylase / adenosine deaminase: pgeF (LUW96_00030), LUW96_23305.
5) Inosine <=> Hypoxanthine. Inosine + Orthophosphate <=> Hypoxanthine + alpha-D-Ribose 1-phosphate (R01863, EC 2.4.2.1). Catalysed by purine-nucleoside phosphorylase: xapA (LUW96_27465); purine-nucleoside phosphorylase: deoD (LUW96_10595); purine-nucleoside/S-methyl-5'-thioadenosine phosphorylase / adenosine deaminase: pgeF, LUW96_23305; purine/pyrimidine-nucleoside phosphorylase: ppnP (LUW96_12675).
6) Hypoxanthine => Xanthine. Reaction R01768 or R01769. No gene is listed for this step.
7) Xanthine => Urate. Reaction R02103 or R02107. No gene is listed for this step.

## Guanine ribonucleotide degradation, GMP => Urate (module M00959, partly present)
1) GMP => Guanosine. GMP + H2O <=> Guanosine + Orthophosphate (R01227, EC 3.1.3.5, 3.1.3.-). Catalysed by 5'-nucleotidase: LUW96_15075; 5'/3'-nucleotidase: surE; 5'-nucleotidase / UDP-sugar diphosphatase: ushA; GMP/IMP 5'-nucleotidase: yrfG.
2) Guanosine <=> Guanine. Guanosine + Orthophosphate <=> Guanine + alpha-D-Ribose 1-phosphate (R02147, EC 2.4.2.1). Catalysed by purine-nucleoside phosphorylase: xapA; purine-nucleoside phosphorylase: deoD; purine-nucleoside/S-methyl-5'-thioadenosine phosphorylase / adenosine deaminase: pgeF, LUW96_23305; purine/pyrimidine-nucleoside phosphorylase: ppnP.
3) Guanine => Xanthine. Guanine + H2O <=> Xanthine + Ammonia (R01676, EC 3.5.4.3). Catalysed by guanine deaminase: guaD (LUW96_17365).
4) Xanthine => Urate. Reaction R02103 or R02107. No gene is listed for this step.

## Further reactions
* AMP => Adenine. AMP + H2O <=> Adenine + D-Ribose 5-phosphate (R00182, EC 3.2.2.4). Catalysed by AMP nucleosidase: LUW96_24985; pyrimidine/purine-5'-nucleotide nucleosidase: ppnN (LUW96_01305).
* Adenine <=> AMP. AMP + Diphosphate <=> Adenine + 5-Phospho-alpha-D-ribose 1-diphosphate (R00190, EC 2.4.2.7). Catalysed by adenine phosphoribosyltransferase: apt (LUW96_13355).
* Adenine => Hypoxanthine. Adenine + H2O <=> Hypoxanthine + Ammonia (R01244, EC 3.5.4.2). Catalysed by adenine deaminase: LUW96_26215.
* Hypoxanthine => IMP. IMP + Diphosphate <=> Hypoxanthine + 5-Phospho-alpha-D-ribose 1-diphosphate (R01132, EC 2.4.2.8). Catalysed by hypoxanthine phosphoribosyltransferase: hpt (LUW96_11395).
* GMP => IMP. IMP + Ammonia + NADP+ <=> GMP + NADPH + H+ (R01134, EC 1.7.1.7). Catalysed by GMP reductase: LUW96_11265.
* dGTP => Deoxyguanosine. dGTP + H2O <=> Deoxyguanosine + Triphosphate (R01856, EC 3.1.5.1). Catalysed by dGTPase: dgt (LUW96_11610).
* dGMP => Deoxyguanosine. dGMP + H2O <=> Deoxyguanosine + Orthophosphate (R01968, EC 3.1.3.5, 3.1.3.89). Catalysed by 5'-nucleotidase: LUW96_15075; 5'/3'-nucleotidase: surE; 5'-deoxynucleotidase: yfbR (LUW96_27045); 5'-nucleotidase / UDP-sugar diphosphatase: ushA.
* Deoxyguanosine <=> Guanine. Deoxyguanosine + Orthophosphate <=> Guanine + 2-Deoxy-D-ribose 1-phosphate (R01969, EC 2.4.2.1). Catalysed by purine-nucleoside phosphorylase: xapA; purine-nucleoside phosphorylase: deoD.
* Guanine => GMP. GMP + Diphosphate <=> Guanine + 5-Phospho-alpha-D-ribose 1-diphosphate (R01229, EC 2.4.2.22, 2.4.2.8). Catalysed by hypoxanthine phosphoribosyltransferase: hpt; xanthine phosphoribosyltransferase: gpt (LUW96_11990).
* dGMP <=> dGDP. ATP + dGMP <=> ADP + dGDP (R02090, EC 2.7.4.8). Catalysed by guanylate kinase: gmk.
* CMP => Cytosine. CMP + H2O <=> Cytosine + D-Ribose 5-phosphate (R00510, EC 3.2.2.10). Catalysed by pyrimidine/purine-5'-nucleotide nucleosidase: ppnN.
* Cytosine => Uracil. Cytosine + H2O <=> Uracil + Ammonia (R00974, EC 3.5.4.1). Catalysed by cytosine/creatinine deaminase: LUW96_04545, codA (LUW96_14745).
* Uracil => UMP. UMP + Diphosphate <=> Uracil + 5-Phospho-alpha-D-ribose 1-diphosphate (R00966, EC 2.4.2.9). Catalysed by uracil phosphoribosyltransferase: upp (LUW96_27800).
* UMP => Uridine. UMP + H2O <=> Uridine + Orthophosphate (R00963, EC 3.1.3.5, 3.1.3.-). Catalysed by 5'-nucleotidase: LUW96_15075; 5'/3'-nucleotidase: surE; pyrimidine 5'-nucleotidase: yjjG (LUW96_10545); 5'-nucleotidase / UDP-sugar diphosphatase: ushA.
* Uridine => UMP. ATP + Uridine <=> ADP + UMP (R00964, EC 2.7.1.48). Catalysed by uridine kinase: udk (LUW96_25785).
* UMP => Uracil. UMP + H2O <=> Uracil + D-Ribose 5-phosphate (R12955, EC 3.2.2.10). Catalysed by pyrimidine/purine-5'-nucleotide nucleosidase: ppnN.
* Uridine => UMP. GTP + Uridine <=> GDP + UMP (R00968, EC 2.7.1.48). Catalysed by uridine kinase: udk.
* Uridine => Uracil. Uridine + H2O <=> Uracil + D-Ribose (R01080, EC 3.2.2.8). Catalysed by pyrimidine-specific ribonucleoside hydrolase: rihA (LUW96_20355); ribosylpyrimidine nucleosidase: rihB (LUW96_26585); non-specific riboncleoside hydrolase: rihC (LUW96_10825).
* Uridine <=> Uracil. Uridine + Orthophosphate <=> Uracil + alpha-D-Ribose 1-phosphate (R01876, EC 2.4.2.2, 2.4.2.3). Catalysed by uridine phosphorylase: LUW96_07470, udp (LUW96_07775); purine/pyrimidine-nucleoside phosphorylase: ppnP.
* CMP => Cytidine. CMP + H2O <=> Cytidine + Orthophosphate (R00511, EC 3.1.3.5, 3.1.3.-). Catalysed by 5'-nucleotidase: LUW96_15075; 5'/3'-nucleotidase: surE; pyrimidine 5'-nucleotidase: yjjG; 5'-nucleotidase / UDP-sugar diphosphatase: ushA.
* Cytidine => CMP. ATP + Cytidine <=> ADP + CMP (R00513, EC 2.7.1.48). Catalysed by uridine kinase: udk.
* CMP <=> CDP. ATP + CMP <=> ADP + CDP (R00512, EC 2.7.4.25). Catalysed by CMP/dCMP kinase: cmk (LUW96_16740).
* Cytidine => CMP. GTP + Cytidine <=> GDP + CMP (R00517, EC 2.7.1.48). Catalysed by uridine kinase: udk.
* Cytidine => Uridine. Cytidine + H2O <=> Uridine + Ammonia (R01878, EC 3.5.4.5). Catalysed by cytidine deaminase: cdd (LUW96_26435).
* Cytidine => Cytosine. Cytidine + H2O <=> Cytosine + D-Ribose (R02137, EC 3.2.2.8). Catalysed by pyrimidine-specific ribonucleoside hydrolase: rihA; ribosylpyrimidine nucleosidase: rihB; non-specific riboncleoside hydrolase: rihC.
* Cytidine <=> Cytosine. Cytidine + Orthophosphate <=> Cytosine + alpha-D-Ribose 1-phosphate (R02296, EC 2.4.2.2). Catalysed by purine/pyrimidine-nucleoside phosphorylase: ppnP.
* dCTP => dCMP. dCTP + H2O <=> dCMP + Diphosphate (R01668, EC 3.6.1.65). Catalysed by (d)CTP diphosphatase: LUW96_18460.
* dUMP => dUDP. ATP + dUMP <=> ADP + dUDP (R02098, EC 2.7.4.9). Catalysed by dTMP kinase: tmk.
* dUMP => Deoxyuridine. dUMP + H2O <=> Deoxyuridine + Orthophosphate (R02102, EC 3.1.3.5, 3.1.3.89, 3.1.3.-). Catalysed by 5'-nucleotidase: LUW96_15075; 5'/3'-nucleotidase: surE; 5'-deoxynucleotidase: yfbR; pyrimidine 5'-nucleotidase: yjjG; 5'-nucleotidase / UDP-sugar diphosphatase: ushA.
* Deoxyuridine => dUMP. ATP + Deoxyuridine <=> ADP + dUMP (R02099, EC 2.7.1.21). Catalysed by thymidine kinase: tdk (LUW96_23665).
* dCMP => Deoxycytidine. dCMP + H2O <=> Deoxycytidine + Orthophosphate (R01664, EC 3.1.3.5, 3.1.3.89, 3.1.3.-). Catalysed by 5'-nucleotidase: LUW96_15075; 5'/3'-nucleotidase: surE; 5'-deoxynucleotidase: yfbR; pyrimidine 5'-nucleotidase: yjjG; 5'-nucleotidase / UDP-sugar diphosphatase: ushA.
* dCMP <=> dCDP. ATP + dCMP <=> ADP + dCDP (R01665, EC 2.7.4.25). Catalysed by CMP/dCMP kinase: cmk.
* Deoxycytidine => Deoxyuridine. Deoxycytidine + H2O <=> Deoxyuridine + Ammonia (R02485, EC 3.5.4.5). Catalysed by cytidine deaminase: cdd.
* dCTP => dUTP. dCTP + H2O <=> dUTP + Ammonia (R02325, EC 3.5.4.13). Catalysed by dCTP deaminase: dcd (LUW96_25780).
* dTMP => Thymidine. dTMP + H2O <=> Thymidine + Orthophosphate (R01569, EC 3.1.3.5, 3.1.3.89, 3.1.3.-). Catalysed by 5'-nucleotidase: LUW96_15075; 5'/3'-nucleotidase: surE; 5'-deoxynucleotidase: yfbR; pyrimidine 5'-nucleotidase: yjjG; 5'-nucleotidase / UDP-sugar diphosphatase: ushA.
* Thymidine => dTMP. ATP + Thymidine <=> ADP + dTMP (R01567, EC 2.7.1.21). Catalysed by thymidine kinase: tdk.
* dTMP => Thymine. dTMP + H2O <=> Thymine + 2-Deoxy-D-ribose 1-phosphate (R12956, EC 3.2.2.10). Catalysed by pyrimidine/purine-5'-nucleotide nucleosidase: ppnN.
* Thymidine <=> Thymine. Thymidine + Orthophosphate <=> Thymine + 2-Deoxy-D-ribose 1-phosphate (R01570, EC 2.4.2.2, 2.4.2.4). Catalysed by thymidine phosphorylase: deoA (LUW96_10585); purine/pyrimidine-nucleoside phosphorylase: ppnP.
* dTTP => dTMP. dTTP + H2O <=> dTMP + Diphosphate (R11323, EC 3.6.1.9, 3.6.1.-). Catalysed by nucleoside triphosphate diphosphatase: mazG (LUW96_01240); nucleoside triphosphate pyrophosphatase: LUW96_04035.
* Inosine <=> IMP. ATP + Inosine <=> ADP + IMP (R01131, EC 2.7.1.73). Catalysed by inosine kinase: LUW96_13390.
* Adenosine <=> Adenine. Adenosine + Orthophosphate <=> Adenine + alpha-D-Ribose 1-phosphate (R01561, EC 2.4.2.1). Catalysed by purine-nucleoside phosphorylase: xapA; purine-nucleoside phosphorylase: deoD; purine-nucleoside/S-methyl-5'-thioadenosine phosphorylase / adenosine deaminase: pgeF, LUW96_23305; purine/pyrimidine-nucleoside phosphorylase: ppnP.
* Xanthine => Xanthosine 5'-phosphate. Xanthosine 5'-phosphate + Diphosphate <=> Xanthine + 5-Phospho-alpha-D-ribose 1-diphosphate (R02142, EC 2.4.2.22, 2.4.2.8). Catalysed by hypoxanthine phosphoribosyltransferase: hpt; xanthine phosphoribosyltransferase: gpt.
* Xanthosine 5'-phosphate => Xanthosine. Xanthosine 5'-phosphate + H2O <=> Xanthosine + Orthophosphate (R02719, EC 3.1.3.5). Catalysed by 5'-nucleotidase: LUW96_15075; 5'/3'-nucleotidase: surE; 5'-nucleotidase / UDP-sugar diphosphatase: ushA.
* Xanthosine <=> Xanthine. Xanthosine + Orthophosphate <=> Xanthine + alpha-D-Ribose 1-phosphate (R02297, EC 2.4.2.1). Catalysed by purine-nucleoside phosphorylase: xapA; purine-nucleoside phosphorylase: deoD; purine/pyrimidine-nucleoside phosphorylase: ppnP.
* ATP => AMP. ATP + H2O <=> AMP + Diphosphate (R00087, EC 3.6.1.9). Catalysed by nucleoside triphosphate diphosphatase: mazG.
* ATP => dATP. ATP + Formate <=> dATP + CO2 + H2O (R11634, EC 1.1.98.6). Catalysed by ribonucleoside-triphosphate reductase (formate): nrdD (LUW96_09395).
* GTP => GMP. GTP + H2O <=> GMP + Diphosphate (R00426, EC 3.6.1.9). Catalysed by nucleoside triphosphate diphosphatase: mazG.
* GTP => dGTP. GTP + Formate <=> dGTP + CO2 + H2O (R11633, EC 1.1.98.6). Catalysed by ribonucleoside-triphosphate reductase (formate): nrdD.
* UTP => UMP. UTP + H2O <=> UMP + Diphosphate (R00662, EC 3.6.1.9, 3.6.1.-). Catalysed by nucleoside triphosphate diphosphatase: mazG; nucleoside triphosphate pyrophosphatase: LUW96_04035; UTP pyrophosphatase: LUW96_03245.
* UTP => dUTP. UTP + Formate <=> dUTP + CO2 + H2O (R11635, EC 1.1.98.6). Catalysed by ribonucleoside-triphosphate reductase (formate): nrdD.
* CTP => CMP. CTP + H2O <=> CMP + Diphosphate (R00515, EC 3.6.1.65, 3.6.1.9, 3.6.1.-). Catalysed by nucleoside triphosphate diphosphatase: mazG; nucleoside triphosphate pyrophosphatase: LUW96_04035; (d)CTP diphosphatase: LUW96_18460.
* CTP => dCTP. CTP + Formate <=> dCTP + CO2 + H2O (R11636, EC 1.1.98.6). Catalysed by ribonucleoside-triphosphate reductase (formate): nrdD.
* Guanosine <=> GMP. ATP + Guanosine <=> ADP + GMP (R01228, EC 2.7.1.73). Catalysed by inosine kinase: LUW96_13390.
* XTP => Xanthosine 5'-phosphate. XTP + H2O <=> Xanthosine 5'-phosphate + Diphosphate (R02720, EC 3.6.1.66). Catalysed by XTP/dITP diphosphohydrolase: LUW96_02670.
* dIDP <=> dITP. ATP + dIDP <=> ADP + dITP (R03530, EC 2.7.4.6). Catalysed by nucleoside-diphosphate kinase: ndk.
* dITP => 2'-Deoxyinosine 5'-phosphate. dITP + H2O <=> 2'-Deoxyinosine 5'-phosphate + Diphosphate (R03531, EC 3.6.1.66). Catalysed by XTP/dITP diphosphohydrolase: LUW96_02670.
* 2'-Deoxyinosine 5'-phosphate => Deoxyinosine. 2'-Deoxyinosine 5'-phosphate + H2O <=> Deoxyinosine + Orthophosphate (R12958, EC 3.1.3.5, 3.1.3.89). Catalysed by 5'-nucleotidase: LUW96_15075; 5'/3'-nucleotidase: surE; 5'-deoxynucleotidase: yfbR; 5'-nucleotidase / UDP-sugar diphosphatase: ushA.
* Deoxyinosine <=> Hypoxanthine. Deoxyinosine + Orthophosphate <=> Hypoxanthine + 2-Deoxy-D-ribose 1-phosphate (R02748, EC 2.4.2.1). Catalysed by purine-nucleoside phosphorylase: xapA; purine-nucleoside phosphorylase: deoD.
* XTP => XDP. XTP + H2O <=> XDP + Orthophosphate (R12589, EC 3.6.1.73). Catalysed by inosine/xanthosine triphosphatase: yjjX (LUW96_10640).
* ITP => IDP. ITP + H2O <=> IDP + Orthophosphate (R00719, EC 3.6.1.73). Catalysed by inosine/xanthosine triphosphatase: yjjX.
* IDP <=> ITP. ATP + IDP <=> ADP + ITP (R00722, EC 2.7.4.6). Catalysed by nucleoside-diphosphate kinase: ndk.
* dAMP <=> dADP. ATP + dAMP <=> ADP + dADP (R01547, EC 2.7.4.3). Catalysed by adenylate kinase: adk.
* dAMP => Deoxyadenosine. dAMP + H2O <=> Deoxyadenosine + Orthophosphate (R02088, EC 3.1.3.5, 3.1.3.89). Catalysed by 5'-nucleotidase: LUW96_15075; 5'/3'-nucleotidase: surE; 5'-deoxynucleotidase: yfbR; 5'-nucleotidase / UDP-sugar diphosphatase: ushA.
* Deoxyadenosine => Deoxyinosine. Deoxyadenosine + H2O <=> Deoxyinosine + Ammonia (R02556, EC 3.5.4.4). Catalysed by adenosine deaminase: add.
* Deoxyadenosine <=> Adenine. Deoxyadenosine + Orthophosphate <=> Adenine + 2-Deoxy-D-ribose 1-phosphate (R02557, EC 2.4.2.1). Catalysed by purine-nucleoside phosphorylase: xapA; purine-nucleoside phosphorylase: deoD.

## Modules complete in this genome
* Adenine ribonucleotide biosynthesis, IMP => ADP,ATP (M00049)
* Guanine ribonucleotide biosynthesis, IMP => GDP,GTP (M00050)
* Pyrimidine ribonucleotide biosynthesis, UMP => UDP/UTP,CDP/CTP (M00052)
* Deoxyribonucleotide biosynthesis, ADP/GDP/CDP/UDP => dATP/dGTP/dCTP/dUTP (M00053)
* Pyrimidine deoxyribonucleotide biosynthesis, UDP => dTTP (M00938)
